AGORA2 Enterococcus faecium UAA911: Fructose and mannose metabolism
Organism: Enterococcus faecium UAA911
11 reactions and 10 genes.

1. D-Fructose 1-Phosphate D-Glyceraldehyde-3-Phosphate-Lyase, EC 4.1.2.13
   D-Fructose 1-phosphate <=> Dihydroxyacetone phosphate + D-Glyceraldehyde  (cytosol)
   Genes: SMQ_RS04870 or SMQ_RS14895

2. Rhamnulose-1-phosphate aldolase, EC 4.1.2.19
   L-Rhamnulose 1-phosphate <=> Dihydroxyacetone phosphate + (S)-lactaldehyde  (cytosol)
   Genes: SMQ_RS04530

3. Hexokinase (D-Mannose:ATP), EC 2.7.1.1, 2.7.1.7
   ATP + D-Mannose => ADP + H+ + D-Mannose 6-phosphate  (cytosol)

4. Mannose-6-Phosphate Isomerase, EC 5.3.1.8
   D-Mannose 6-phosphate <=> D-Fructose 6-phosphate  (cytosol)
   Genes: SMQ_RS13385

5. mannitol-1-phosphate 5-dehydrogenase, EC 1.1.1.17
   D-Mannitol 1-phosphate + NAD+ <=> D-Fructose 6-phosphate + H+ + NADH  (cytosol)
   Genes: SMQ_RS13425

6. sorbitol-6-phosphate dehydrogenase, EC 1.1.1.140
   NAD+ + D-Sorbitol 6-phosphate <=> D-Fructose 6-phosphate + H+ + NADH  (cytosol)
   Genes: SMQ_RS09430

7. Phosphomannomutase, EC 5.4.2.8
   D-Mannose 1-phosphate <=> D-Mannose 6-phosphate  (cytosol)
   Genes: SMQ_RS05560

8. Hexokinase (D-Fructose:ATP), EC 2.7.1.1, 2.7.1.4
   ATP + D-Fructose => ADP + D-Fructose 6-phosphate + H+  (cytosol)

9. Alpha-galactosidase (EC 3.2.1.22)
   H2O + mannotriose (beta-1,4) <=> D-Galactose + Melibiose  (cytosol)
   Genes: SMQ_RS09730

10. L-rhamnose isomerase, EC 5.3.1.14
   L-Rhamnose <=> L-Rhamnulose  (cytosol)
   Genes: SMQ_RS04525

11. rhamnulokinase, EC 2.7.1.5
   ATP + L-Rhamnulose => ADP + H+ + L-Rhamnulose 1-phosphate  (cytosol)
   Genes: SMQ_RS04520

Genes: SMQ_RS04870, SMQ_RS14895, SMQ_RS13425, SMQ_RS13385, SMQ_RS09730, SMQ_RS05560, SMQ_RS04525, SMQ_RS04520, SMQ_RS04530, SMQ_RS09430